GCA_036503815.1 (dienerlab/2026_strain_course): reductive TCA cycle I
Organism: an organism or community that the file does not name
28 reactions and 19 genes.

1. (S)-malate:NAD+ oxidoreductase, EC 1.1.1.37
   NAD + L-Malate <-> H+ + NADH + Oxaloacetate  (cytosol)
   Genes: AP027764_1_531

2. (S)-malate hydro-lyase (fumarate-forming), EC 4.2.1.2
   L-Malate <-> H2O + Fumarate  (cytosol)
   Genes: AP027764_1_2263 or AP027764_1_2264 or AP027764_1_3104 or AP027764_1_4128 or AP027764_1_4145 or AP027764_1_838

3. fumarate reductase, EC 1.3.5.1
   Fumarate + Menaquinol 8 -> Succinate + Menaquinone 8  (cytosol)
   Genes: (AP027764_1_1236 or AP027764_1_3113 or AP027764_1_4112 or AP027764_1_4113) and AP027764_1_4114 and AP027764_1_4115

4. Succinate:CoA ligase (ADP-forming), EC 6.2.1.5
   ATP + CoA + Succinate <-> Phosphate + ADP + Succinyl-CoA  (cytosol)
   Genes: AP027764_1_3108 and AP027764_1_3109

5. 2-oxoglutarate synthase, EC 1.2.7.3
   H+ + CO2 + Succinyl-CoA + 2 Reducedferredoxin <-> 2-Oxoglutarate + CoA + 2 Oxidizedferredoxin  (cytosol)

6. pyruvate ferredoxin oxidoreductase, EC 1.2.7.1
   H+ + CO2 + Acetyl-CoA + 2 Reducedferredoxin <-> Pyruvate + CoA + 2 Oxidizedferredoxin  (cytosol)

7. fumarate reductase complex (i.e. FRD, involved in anaerobic respiration, repressed in aerobic respiration), EC 1.3.5.1
   Succinate + Ubiquinone-8 -> Fumarate + Ubiquinol-8  (cytosol)
   Genes: (AP027764_1_1236 or AP027764_1_3113 or AP027764_1_4112 or AP027764_1_4113) and AP027764_1_4114 and AP027764_1_4115

8. fumarate reductase, EC 1.3.5.1
   Fumarate + 2-Demethylmenaquinol 8 -> Succinate + 2-Demethylmenaquinone 8  (cytosol)
   Genes: (AP027764_1_1236 or AP027764_1_3113 or AP027764_1_4112 or AP027764_1_4113) and AP027764_1_4114 and AP027764_1_4115

9. Succinic dehydrogenase, EC 1.3.5.1
   Succinate + Ubiquinone-6 -> Fumarate + Ubiquinol-6  (cytosol)
   Genes: (AP027764_1_1236 or AP027764_1_3113 or AP027764_1_4112 or AP027764_1_4113) and AP027764_1_4114 and AP027764_1_4115

10. fumarate reductase, EC 1.3.5.1
   Fumarate + Menaquinol6 -> Succinate + Menaquinone6  (cytosol)
   Genes: (AP027764_1_1236 or AP027764_1_3113 or AP027764_1_4112 or AP027764_1_4113) and AP027764_1_4114 and AP027764_1_4115

11. succinate dehydrogenase (menaquinol 7:0 proton), EC 1.3.5.1
   Fumarate [cytosol] + mql7 [extracellular space] <-> Succinate [cytosol] + Menaquinone 7 [extracellular space]
   Genes: (AP027764_1_1236 or AP027764_1_3113 or AP027764_1_4112 or AP027764_1_4113) and AP027764_1_4114 and AP027764_1_4115

12. succinate dehydrogenase (methylmenaquinol 7: 0proton), EC 1.3.5.1
   Fumarate [cytosol] + methymenaquinol 7 [extracellular space] -> Succinate [cytosol] + methylmenaquinone 7 [extracellular space]
   Genes: (AP027764_1_1236 or AP027764_1_3113 or AP027764_1_4112 or AP027764_1_4113) and AP027764_1_4114 and AP027764_1_4115

13. citrate hydroxymutase, EC 4.2.1.3
   Citrate <-> Isocitrate  (cytosol)
   Genes: AP027764_1_2567 or AP027764_1_3480 or AP027764_1_3704

14. Isocitrate:NADP+ oxidoreductase (decarboxylating), EC 1.1.1.42
   NADP + Isocitrate -> CO2 + NADPH + 2-Oxoglutarate  (cytosol)
   Genes: AP027764_1_2693

15. Isocitrate:NADP+ oxidoreductase (decarboxylating), EC 1.1.1.42
   NADP + Isocitrate <-> H+ + NADPH + Oxalosuccinate  (cytosol)
   Genes: AP027764_1_2693

16. oxalosuccinate carboxy-lyase (2-oxoglutarate-forming), EC 1.1.1.42
   H+ + Oxalosuccinate -> CO2 + 2-Oxoglutarate  (cytosol)
   Genes: AP027764_1_2693

17. Isocitrate:NADP+ oxidoreductase, EC 1.1.1.42
   NADP + D-threo-Isocitric acid <-> H+ + NADPH + Oxalosuccinate  (cytosol)
   Genes: AP027764_1_2693

18. Isocitrate:NADP+ oxidoreductase, EC 1.1.1.42
   NADP + D-erythro-Isocitric acid <-> H+ + NADPH + Oxalosuccinate  (cytosol)
   Genes: AP027764_1_2693

19. isocitrate hydro-lyase (cis-aconitate-forming), EC 4.2.1.3
   Isocitrate <-> H2O + cis-Aconitate  (cytosol)
   Genes: AP027764_1_2567 or AP027764_1_3480 or AP027764_1_3704

20. citrate hydro-lyase (cis-aconitate-forming), EC 4.2.1.3
   Citrate <-> H2O + cis-Aconitate  (cytosol)
   Genes: AP027764_1_2567 or AP027764_1_3480 or AP027764_1_3704

21. isocitrate hydro-lyase (cis-aconitate-forming), EC 4.2.1.3
   D-threo-Isocitric acid <-> H2O + cis-Aconitate  (cytosol)
   Genes: AP027764_1_2567 or AP027764_1_3480 or AP027764_1_3704

22. isocitrate hydro-lyase (cis-aconitate-forming), EC 4.2.1.3
   D-erythro-Isocitric acid <-> H2O + cis-Aconitate  (cytosol)
   Genes: AP027764_1_2567 or AP027764_1_3480 or AP027764_1_3704

23. Itaconate:CoA ligase (ADP-forming), EC 6.2.1.5
   H+ + ATP + CoA + Itaconate <-> Phosphate + ADP + Itaconyl-CoA  (cytosol)
   Genes: AP027764_1_3108 and AP027764_1_3109

24. 3-(3,5-Diiodo-4-hydroxyphenyl)lactate:NAD+ oxidoreductase, EC 1.1.1.37
   NAD + 3-(3,5-Diiodo-4-hydroxyphenyl)lactate <-> H+ + NADH + 3,5-Diiodo-4-hydroxyphenylpyruvate  (cytosol)
   Genes: AP027764_1_531

25. citrate hydroxymutase, EC 4.2.1.3
   Citrate <-> D-threo-Isocitric acid  (cytosol)
   Genes: AP027764_1_2567 or AP027764_1_3480 or AP027764_1_3704

26. Isocitrate:NADP+ oxidoreductase (decarboxylating), EC 1.1.1.42
   NADP + D-threo-Isocitric acid -> CO2 + NADPH + 2-Oxoglutarate  (cytosol)
   Genes: AP027764_1_2693

27. citrate hydroxymutase, EC 4.2.1.3
   Citrate <-> D-erythro-Isocitric acid  (cytosol)
   Genes: AP027764_1_2567 or AP027764_1_3480 or AP027764_1_3704

28. Isocitrate:NADP+ oxidoreductase (decarboxylating), EC 1.1.1.42
   NADP + D-erythro-Isocitric acid -> CO2 + NADPH + 2-Oxoglutarate  (cytosol)
   Genes: AP027764_1_2693

Genes: AP027764_1_2693, AP027764_1_531, AP027764_1_3108, AP027764_1_3109, AP027764_1_2263, AP027764_1_2264, AP027764_1_3104, AP027764_1_4128, AP027764_1_4145, AP027764_1_838, AP027764_1_2567, AP027764_1_3480, AP027764_1_3704, AP027764_1_1236, AP027764_1_3113, AP027764_1_4112, AP027764_1_4113, AP027764_1_4114, AP027764_1_4115